TRUNC_100 (petemeng/metagenomics-best-practices): 1,4-dimethylbenzene degradation to 4-methylbenzoate
Organism: an organism or community that the file does not name
15 reactions and 3 genes.

1. 4-hydroxybenzaldehyde:NAD+ oxidoreductase (rxn00957_c0), EC 1.2.1.28
   H2O + NAD + p-Hydroxybenzaldehyde <-> 2 H+ + NADH + 4-Hydroxybenzoate  (cytosol)
   Genes: TRUNC_100__k141_48685_4

2. Aromatic alcohol:NAD+ oxidoreductase (rxn01293_c0), EC 1.1.1.90
   NAD + Phenylcarbinol <-> H+ + NADH + Benzaldehyde  (cytosol)
   Genes: TRUNC_100__k141_11329_27

3. Benzaldehyde:NAD+ oxidoreductase (rxn01032_c0), EC 1.2.1.28
   H2O + NAD + Benzaldehyde <-> 2 H+ + NADH + Benzoate  (cytosol)
   Genes: TRUNC_100__k141_48685_4

4. cyclohexanol:NAD+ oxidoreductase (rxn01597_c0), EC 1.1.1.90
   H+ + NADH + Cyclohexanone <-> NAD + Hexalin  (cytosol)
   Genes: TRUNC_100__k141_11329_27

5. Phenylethylalcohol:NAD+ oxidoreductase (rxn01902_c0), EC 1.1.1.1
   NAD + 2-phenylethanol <-> H+ + NADH + alpha-Tolualdehyde  (cytosol)
   Genes: TRUNC_100__k141_11329_27 or TRUNC_100__k141_2431_24

6. 4-Hydroxyphenylethanol:NAD+ oxidoreductase (rxn02996_c0), EC 1.1.1.1
   NAD + Tyrosol <-> H+ + NADH + 4-Hydroxyphenylacetaldehyde  (cytosol)
   Genes: TRUNC_100__k141_11329_27 or TRUNC_100__k141_2431_24

7. p-Cumic alcohol:NAD+ oxidoreductase (rxn03547_c0), EC 1.1.1.90
   NAD + p-Cumic alcohol <-> H+ + NADH + Cuminaldehyde  (cytosol)
   Genes: TRUNC_100__k141_11329_27

8. 4-Methylbenzyl alcohol:NAD+ oxidoreductase (rxn03594_c0), EC 1.1.1.90
   NAD + 4-Tolylcarbinol <-> H+ + NADH + p-Tolualdehyde  (cytosol)
   Genes: TRUNC_100__k141_11329_27

9. p-Methylbenzaldehyde:NADP+ oxidoreductase (rxn03601_c0), EC 1.2.1.28
   H2O + NADP + p-Tolualdehyde <-> 2 H+ + NADPH + Toluate  (cytosol)

10. Benzaldehyde dehydrogenase (rxn12782_c0), EC 1.2.1.28
   H2O + NAD + p-Tolualdehyde <-> 2 H+ + NADH + Toluate  (cytosol)

11. Benzyl alcohol dehydrogenase (rxn03649_c0), EC 1.1.1.90
   NAD + 3-methylbenzylalcohol <-> H+ + NADH + m-Tolualdehyde  (cytosol)
   Genes: TRUNC_100__k141_11329_27

12. rxn03935 (rxn03935_c0), EC 1.2.1.28
   H2O + NADP + m-Tolualdehyde <-> 2 H+ + NADPH + m-toluate  (cytosol)

13. rxn03650 (rxn03650_c0), EC 1.1.1.90
   NAD + 2-Methylbenzyl alcohol <-> H+ + NADH + o-Tolualdehyde  (cytosol)
   Genes: TRUNC_100__k141_11329_27

14. rxn03934 (rxn03934_c0), EC 1.2.1.28
   H2O + NADP + o-Tolualdehyde <-> 2 H+ + NADPH + o-Toluate  (cytosol)

15. 3-hydroxybenzaldehyde:NAD+ oxidoreductase (rxn07482_c0), EC 1.2.1.28
   H2O + NAD + 3-Hydroxybenzaldehyde <-> 2 H+ + NADH + 3-Hydroxybenzoate  (cytosol)
   Genes: TRUNC_100__k141_48685_4